A KEGG organism pathway
Organism: Escherichia coli K-12 W3110 (Prokaryotes > Bacteria > Enterobacteria > Escherichia)
Genes are placed on KEGG's reference pathway by orthology. The organism may not use every step.

## Reaction sequence 1
(1) Chorismate <=> Isochorismate (R01717, EC 5.4.4.2). Catalysed by isochorismate synthase: entC (JW0585); menaquinone-specific isochorismate synthase: menF (JW2260).
(2) Isochorismate => 2-Succinyl-5-enolpyruvyl-6-hydroxy-3-cyclohexene-1-carboxylate. Isochorismate + 2-Oxoglutarate <=> 2-Succinyl-5-enolpyruvyl-6-hydroxy-3-cyclohexene-1-carboxylate + CO2 (R08165, EC 2.2.1.9). Catalysed by 2-succinyl-5-enolpyruvyl-6-hydroxy-3-cyclohexene-1-carboxylate synthase: menD (JW5374).
(3) 2-Succinyl-5-enolpyruvyl-6-hydroxy-3-cyclohexene-1-carboxylate => (1R,6R)-6-Hydroxy-2-succinylcyclohexa-2,4-diene-1-carboxylate. 2-Succinyl-5-enolpyruvyl-6-hydroxy-3-cyclohexene-1-carboxylate <=> (1R,6R)-6-Hydroxy-2-succinylcyclohexa-2,4-diene-1-carboxylate + Pyruvate (R08166, EC 4.2.99.20). Catalysed by 2-succinyl-6-hydroxy-2,4-cyclohexadiene-1-carboxylate synthase: yfbB (JW2258).
(4) (1R,6R)-6-Hydroxy-2-succinylcyclohexa-2,4-diene-1-carboxylate => 2-Succinylbenzoate. 2-Succinylbenzoate + H2O <=> (1R,6R)-6-Hydroxy-2-succinylcyclohexa-2,4-diene-1-carboxylate (R04031, EC 4.2.1.113). Catalysed by o-succinylbenzoate synthase: menC (JW2256).
(5) 2-Succinylbenzoate => 2-Succinylbenzoyl-CoA. ATP + 2-Succinylbenzoate + CoA <=> AMP + Diphosphate + 2-Succinylbenzoyl-CoA (R04030, EC 6.2.1.26). Catalysed by o-succinylbenzoate---CoA ligase: menE (JW2255).
(6) 2-Succinylbenzoyl-CoA <=> 1,4-Dihydroxy-2-naphthoyl-CoA. 2-Succinylbenzoyl-CoA <=> 1,4-Dihydroxy-2-naphthoyl-CoA + H2O (R07263, EC 4.1.3.36). Catalysed by naphthoate synthase: menB (JW2257).
(7) 1,4-Dihydroxy-2-naphthoyl-CoA => 1,4-Dihydroxy-2-naphthoate. 1,4-Dihydroxy-2-naphthoyl-CoA + H2O <=> 1,4-Dihydroxy-2-naphthoate + CoA (R07262, EC 3.1.2.28). Catalysed by 1,4-dihydroxy-2-naphthoyl-CoA hydrolase: ydiI (JW1676).
(8) 1,4-Dihydroxy-2-naphthoate + all-trans-Polyprenyl diphosphate => Demethylmenaquinol. all-trans-Polyprenyl diphosphate + 1,4-Dihydroxy-2-naphthoate <=> Demethylmenaquinol + Diphosphate + CO2 (R10757, EC 2.5.1.74). Catalysed by 1,4-dihydroxy-2-naphthoate polyprenyltransferase: menA (JW3901).
(9) Demethylmenaquinol => Menaquinol. Demethylmenaquinol + S-Adenosyl-L-methionine <=> Menaquinol + S-Adenosyl-L-homocysteine (R09736, EC 2.1.1.163). Catalysed by demethylmenaquinone methyltransferase / 2-methoxy-6-polyprenyl-1,4-benzoquinol methylase: ubiE (JW5581).

## Reaction sequence 2
(1) Chorismate <=> 4-Hydroxybenzoate. 4-Hydroxybenzoate + Pyruvate <=> Chorismate (R01302, EC 4.1.3.40). Catalysed by chorismate lyase: ubiC (JW5713).
(2) 4-Hydroxybenzoate + all-trans-Polyprenyl diphosphate => 4-Hydroxy-3-polyprenylbenzoate. all-trans-Polyprenyl diphosphate + 4-Hydroxybenzoate <=> 4-Hydroxy-3-polyprenylbenzoate + Diphosphate (R05000, EC 2.5.1.39). Catalysed by 4-hydroxybenzoate polyprenyltransferase: ubiA (JW4000).
(3) 4-Hydroxy-3-polyprenylbenzoate => 2-Polyprenylphenol. 2-Polyprenylphenol + CO2 <=> 4-Hydroxy-3-polyprenylbenzoate (R04985, EC 4.1.1.98). Catalysed by 4-hydroxy-3-polyprenylbenzoate decarboxylase: ubiD (JW3819); flavin prenyltransferase: ubiX (JW2308).
(4) 2-Polyprenylphenol => 2-Polyprenyl-6-hydroxyphenol. 2-Polyprenylphenol + NADPH + H+ + Oxygen <=> 2-Polyprenyl-6-hydroxyphenol + NADP+ + H2O (R08768, EC 1.14.13.240). Catalysed by 2-polyprenylphenol 6-hydroxylase: visC (JW2874).
(5) 2-Polyprenyl-6-hydroxyphenol => 2-Polyprenyl-6-methoxyphenol. 2-Polyprenyl-6-hydroxyphenol + S-Adenosyl-L-methionine <=> 2-Polyprenyl-6-methoxyphenol + S-Adenosyl-L-homocysteine (R08769, EC 2.1.1.222). Catalysed by 2-polyprenyl-6-hydroxyphenyl methylase / 3-demethylubiquinone-9 3-methyltransferase: ubiG (JW2226).
(6) 2-Polyprenyl-6-methoxyphenol => 2-Methoxy-6-all-trans-polyprenyl-1,4-benzoquinol. 2-Polyprenyl-6-methoxyphenol + Oxygen <=> 2-Methoxy-6-all-trans-polyprenyl-1,4-benzoquinol + H2O (R12658, EC 1.14.13.-). Catalysed by 2-octaprenyl-6-methoxyphenol hydroxylase: ubiH (JW2875).
(7) 2-Methoxy-6-all-trans-polyprenyl-1,4-benzoquinol => 5-Methoxy-2-methyl-3-(all-trans-polyprenyl)benzene-1,4-diol. S-Adenosyl-L-methionine + 2-Methoxy-6-all-trans-polyprenyl-1,4-benzoquinol <=> S-Adenosyl-L-homocysteine + 5-Methoxy-2-methyl-3-(all-trans-polyprenyl)benzene-1,4-diol (R09737, EC 2.1.1.201). Catalysed by demethylmenaquinone methyltransferase / 2-methoxy-6-polyprenyl-1,4-benzoquinol methylase: ubiE.
(8) 5-Methoxy-2-methyl-3-(all-trans-polyprenyl)benzene-1,4-diol => 3-Demethylubiquinol. 5-Methoxy-2-methyl-3-(all-trans-polyprenyl)benzene-1,4-diol + Reduced acceptor + Oxygen <=> 3-Demethylubiquinol + Acceptor + H2O (R12067, EC 1.14.99.60). Catalysed by 3-demethoxyubiquinol 3-hydroxylase: ubiF (JW0659).
(9) 3-Demethylubiquinol => Ubiquinol. S-Adenosyl-L-methionine + 3-Demethylubiquinol <=> S-Adenosyl-L-homocysteine + Ubiquinol (R12657, EC 2.1.1.64). Catalysed by 2-polyprenyl-6-hydroxyphenyl methylase / 3-demethylubiquinone-9 3-methyltransferase: ubiG.

## Reaction sequence 3
(1) Chorismate <=> 4-Hydroxybenzoate. Reaction R01302 (ubiC), as in step 1 of reaction sequence 2.
(2) 4-Hydroxybenzoate + all-trans-Polyprenyl diphosphate => 4-Hydroxy-3-polyprenylbenzoate. Reaction R05000 (ubiA), as in step 2 of reaction sequence 2.
(3) 4-Hydroxy-3-polyprenylbenzoate => 2-Polyprenylphenol. Reaction R04985 (ubiD, ubiX), as in step 3 of reaction sequence 2.
(4) 2-Polyprenylphenol => 2-Polyprenyl-6-hydroxyphenol. 2-Polyprenylphenol + Prephenate + Acceptor <=> 2-Polyprenyl-6-hydroxyphenol + Phenylpyruvate + CO2 + Reduced acceptor (R13439, EC 1.97.1.15). Catalysed by 2-(all-trans-polyprenyl)phenol 6-hydroxylase (prephenate) UbiU: yhbU (JW3127); 2-(all-trans-polyprenyl)phenol 6-hydroxylase (prephenate) UbiV: yhbV (JW5530).
(5) 2-Polyprenyl-6-hydroxyphenol => 2-Polyprenyl-6-methoxyphenol. Reaction R08769 (ubiG), as in step 5 of reaction sequence 2.
(6) 2-Polyprenyl-6-methoxyphenol => 2-Methoxy-6-all-trans-polyprenyl-1,4-benzoquinol. 2-Polyprenyl-6-methoxyphenol + Prephenate + Acceptor <=> 2-Methoxy-6-all-trans-polyprenyl-1,4-benzoquinol + Phenylpyruvate + CO2 + Reduced acceptor (R13440, EC 1.97.1.15). Catalysed by 2-(all-trans-polyprenyl)phenol 6-hydroxylase (prephenate) UbiU: yhbU; 2-(all-trans-polyprenyl)phenol 6-hydroxylase (prephenate) UbiV: yhbV.
(7) 2-Methoxy-6-all-trans-polyprenyl-1,4-benzoquinol => 5-Methoxy-2-methyl-3-(all-trans-polyprenyl)benzene-1,4-diol. Reaction R09737 (ubiE), as in step 7 of reaction sequence 2.
(8) 5-Methoxy-2-methyl-3-(all-trans-polyprenyl)benzene-1,4-diol => 3-Demethylubiquinol. 5-Methoxy-2-methyl-3-(all-trans-polyprenyl)benzene-1,4-diol + Prephenate + Acceptor <=> 3-Demethylubiquinol + Phenylpyruvate + CO2 + Reduced acceptor (R13441, EC 1.97.1.15). Catalysed by 2-(all-trans-polyprenyl)phenol 6-hydroxylase (prephenate) UbiU: yhbU; 2-(all-trans-polyprenyl)phenol 6-hydroxylase (prephenate) UbiV: yhbV.
(9) 3-Demethylubiquinol => Ubiquinol. Reaction R12657 (ubiG), as in step 9 of reaction sequence 2.

## Further reactions
- Phylloquinone => Phylloquinol. Phylloquinone + NADH + H+ <=> Phylloquinol + NAD+ (R03816, EC 1.6.5.2). Catalysed by NAD(P)H dehydrogenase (quinone): wrbA (JW0989); NAD(P)H dehydrogenase (quinone): ytfG (JW4169).
- Links 2-Polyprenyl-3-methyl-6-methoxy-1,4-benzoquinone and 2-Polyprenyl-3-methyl-5-hydroxy-6-methoxy-1,4-benzoquinone. 2-Polyprenyl-3-methyl-6-methoxy-1,4-benzoquinone + Reduced acceptor + Oxygen <=> 2-Polyprenyl-3-methyl-5-hydroxy-6-methoxy-1,4-benzoquinone + Acceptor + H2O (R08775, EC 1.14.13.-). Catalysed by 3-demethoxyubiquinol 3-hydroxylase: ubiF.
- Menaquinone => Menaquinol. Menaquinone + H+ + NADH <=> Menaquinol + NAD+ (R02964, EC 1.6.5.2). Catalysed by NAD(P)H dehydrogenase (quinone): wrbA; NAD(P)H dehydrogenase (quinone): ytfG.
- 2-Polyprenyl-6-methoxyphenol + Oxygen <=> 2-Polyprenyl-6-methoxy-1,4-benzoquinone + H2O (R08773, EC 1.14.13.-). Catalysed by 2-octaprenyl-6-methoxyphenol hydroxylase: ubiH.
- 2-Polyprenyl-6-methoxy-1,4-benzoquinone + S-Adenosyl-L-methionine <=> 2-Polyprenyl-3-methyl-6-methoxy-1,4-benzoquinone + S-Adenosyl-L-homocysteine (R08774). Catalysed by demethylmenaquinone methyltransferase / 2-methoxy-6-polyprenyl-1,4-benzoquinol methylase: ubiE.

## Other genes on the map
- yhbT (JW3126): predicted lipid carrier protein [K24843]

## Compounds on the reference map, across all species
L-Tyrosine; 4-Hydroxybenzoate; p-Coumaroyl-CoA; Chorismate; Geranyl diphosphate; Geranylgeranyl diphosphate; Ubiquinol; Ubiquinone; trans-Cinnamate; Homogentisate; 4-Coumarate; Menaquinone; Isochorismate; 3-(4-Hydroxyphenyl)pyruvate; Phylloquinone; alpha-Tocopherol; gamma-Tocopherol; 2-Succinylbenzoate; 4-Hydroxybenzoyl-CoA; 2-Succinylbenzoyl-CoA; Phylloquinol; 1,4-Dihydroxy-2-naphthoate; (R)-3-(4-Hydroxyphenyl)lactate; 4-(beta-D-Glucosyloxy)benzoate; all-trans-Nonaprenyl diphosphate; Phytyl diphosphate; 2-Polyprenylphenol; (1R,6R)-6-Hydroxy-2-succinylcyclohexa-2,4-diene-1-carboxylate; Menaquinol; all-trans-Polyprenyl diphosphate; 4-Hydroxy-3-polyprenylbenzoate; Vitamin K1 epoxide; Spirodilactone; Geranylhydroquinone; 2-Phytyl-1,4-naphthoquinone; delta-Tocopherol; beta-Tocopherol; alpha-Tocotrienol; beta-Tocotrienol; gamma-Tocotrienol; delta-Tocotrienol; 1,4-Dihydroxy-2-naphthoyl-CoA; 2-Methyl-6-phytylquinol; 2,3-Dimethyl-5-phytylquinol; 2-Succinyl-5-enolpyruvyl-6-hydroxy-3-cyclohexene-1-carboxylate; Plastoquinol-9; Futalosine; Dehypoxanthine futalosine; Cyclic dehypoxanthine futalosine; 1,4-Dihydroxy-6-naphthoate; Shikonin; 2-Polyprenyl-6-hydroxyphenol; 2-Polyprenyl-6-methoxyphenol; 3,4-Dihydroxy-5-polyprenylbenzoate; 3-Methoxy-4-hydroxy-5-polyprenylbenzoate; 2-Polyprenyl-3-methyl-6-methoxy-1,4-benzoquinone; 2-Polyprenyl-3-methyl-5-hydroxy-6-methoxy-1,4-benzoquinone; 2-Methyl-6-solanyl-1,4-benzoquinol; Geranyl-hydroxybenzoate; 3''-Hydroxy-geranylhydroquinone; Deoxyshikonin; Dihydroechinofuran; Dihydroshikonofuran; Demethylmenaquinol; 2-Methoxy-6-all-trans-polyprenyl-1,4-benzoquinol; 5-Methoxy-2-methyl-3-(all-trans-polyprenyl)benzene-1,4-diol; 2,3-Epoxymenaquinone; 6-Geranylgeranyl-2-methylbenzene-1,4-diol; 6-Geranylgeranyl-2,3-dimethylbenzene-1,4-diol; 3-[(1-Carboxyvinyl)oxy]benzoate; 6-Amino-6-deoxyfutalosine; Demethylphylloquinol; 3-Demethylubiquinol; 2-Carboxy-1,4-naphthoquinone

Name of this pathway: Ubiquinone and other terpenoid-quinone biosynthesis - Escherichia coli K-12 W3110
KEGG pathway ecj00130
Class: Metabolism > Metabolism of cofactors and vitamins

Ubiquinone (UQ), also called coenzyme Q, and plastoquinone (PQ) are electron carriers in oxidative phosphorylation and photosynthesis, respectively. The quinoid nucleus of ubiquinone is derived from the shikimate pathway; 4-hydroxybenzoate is directly formed from chorismate in bacteria, while it can be formed from either chorismate or tyrosine in yeast. The following biosynthesis of terpenoid moiety involves reactions of prenylation, decarboxylation, and three hydroxylations alternating with three methylations. The order of these reactions are somewhat different between bacteria and yeast. Phylloquinone (vitamin K1), menaquinone (vitamin K2), and tocopherol (vitamin E) are fat-soluble vitamins. Phylloquinone is a compound present in all photosynthetic plants serving as a cofactor for photosystem I-mediated electron transport. Menaquinone is an obligatory component of the electron-transfer pathway in bacteria.

## Modules complete in this genome
- Menaquinone biosynthesis, chorismate (+ polyprenyl-PP) => menaquinol (M00116)
- Ubiquinone biosynthesis, prokaryotes, chorismate (+ polyprenyl-PP) => ubiquinol (M00117)
- Ubiquinone biosynthesis, O2-independent, prokaryotes, chorismate (+ polyprenyl-PP) => ubiquinol (M00989)

## Related pathways
- Oxidative phosphorylation; Phenylalanine, tyrosine and tryptophan biosynthesis; Terpenoid backbone biosynthesis
